Fatty acid oxidation in Campylobacter coli Z163
Subsystem of AGORA2 Campylobacter coli Z163, a genome-scale metabolic model of Campylobacter coli Z163, version 2.01. It holds 3 reactions and 6 genes.

1. Acetyl Coenzyme A Acp Transacylase (ACOATA), EC 2.3.1.38
   acyl carrier protein + Acetyl-CoA ⇌ Acetyl-ACP + CoA  (cytosol)
   Genes: CCO100_RS00320 and (CCO100_RS03385 or CCO100_RS04035)

2. (3S)-3-Hydroxyacyl-CoA:NAD+ oxidoreductase (HACLCOAOR)
   (S)-3-Hydroxyacyl-CoA + NAD+ ⇌ 3-Oxoacyl-CoA + H+ + NADH  (cytosol)
   Genes: WP_002782231.1

3. Palmitoyl-CoA:retinol O-acyltransferase (PCOAAT)
   O2 + Palmitoyl-CoA (n-C16:0CoA) + All-trans-Retinol → Retinyl Palmitate + CoA + H2O  (cytosol)
   Genes: WP_002781593.1 or CCO100_RS05130

Genes: CCO100_RS00320, CCO100_RS03385, CCO100_RS04035, WP_002782231.1, WP_002781593.1, CCO100_RS05130